76123.5 (emmamglass/PATHGENN): genome-scale metabolic model of Hoylesella enoeca
File 76123.5.sbml in the GitHub repository emmamglass/PATHGENN.

The model has 815 reactions, 888 metabolites and 588 genes. Metabolites by compartment: cytosol 851, extracellular 37.
The model file names no subsystems; reactions are grouped by the subsystem or pathway that their identifiers have in BiGG, VMH, KEGG or MetaCyc, so a group may be only a fragment of its pathway.

Subsystems (reactions, genes):
- Reactions with no subsystem: 77, 84
- Purine metabolism: 68, 55
- Pyrimidine metabolism: 58, 49
- Exchange and demand reactions: 45, 0
- Fatty acid biosynthesis: 42, 22
- Transport: 30, 0
- Cysteine and methionine metabolism: 20, 19
- Ubiquinone and other terpenoid-quinone biosynthesis: 20, 16
- Porphyrin and chlorophyll metabolism: 19, 20
- Glycolysis / Gluconeogenesis: 19, 28
- Phenylalanine, tyrosine and tryptophan biosynthesis: 18, 17
- Glycine, serine and threonine metabolism: 17, 21
- Lipopolysaccharide biosynthesis: 16, 19
- One carbon pool by folate: 15, 9
- Arginine and proline metabolism: 15, 12
- Folate biosynthesis: 13, 14
- Nicotinate and nicotinamide metabolism: 13, 17
- Amino sugar and nucleotide sugar metabolism: 12, 23
- Pentose phosphate pathway: 12, 13
- Fructose and mannose metabolism: 12, 21
- Alanine, aspartate and glutamate metabolism: 11, 12
- Terpenoid backbone biosynthesis: 11, 9
- Riboflavin metabolism: 10, 10
- Galactose metabolism: 9, 13
- Lysine biosynthesis: 9, 12
- Drug metabolism - other enzymes: 9, 9
- Chlorocyclohexane and chlorobenzene degradation: 9, 4
- Glycerophospholipid metabolism: 9, 8
- Valine, leucine and isoleucine degradation: 9, 4
- Pantothenate and CoA biosynthesis: 9, 6
- Starch and sucrose metabolism: 8, 13
- Selenocompound metabolism: 7, 17
- Pyruvate metabolism: 7, 9
- Thiamine metabolism: 7, 11
- Phenylalanine metabolism: 7, 11
- Nitrogen metabolism: 6, 11
- Peptidoglycan biosynthesis: 6, 8
- Histidine metabolism: 5, 7
- Streptomycin biosynthesis: 5, 11
- Citrate cycle (TCA cycle): 5, 11
- Toluene degradation: 5, 4
- Pentose and glucuronate interconversions: 5, 4
- Carotenoid biosynthesis: 5, 1
- Propanoate metabolism: 5, 5
- Glyoxylate and dicarboxylate metabolism: 4, 8
- Fatty Acid Degradation: 4, 2
- Chloroalkane and chloroalkene degradation: 4, 3
- Sphingolipid metabolism: 3, 9
- Inositol phosphate metabolism: 3, 3
- Carbon fixation in photosynthetic organisms: 3, 3
- Methane metabolism: 3, 4
- Vitamin B6 metabolism: 3, 2
- D-Glutamine and D-glutamate metabolism: 3, 3
- D-Alanine metabolism: 3, 4
- Lipoic acid metabolism: 3, 2
- beta-Alanine metabolism: 3, 3
- Biotin metabolism: 3, 2
- Glutathione metabolism: 3, 6
- fatty acid beta-oxidation II (peroxisome): 3, 2
- Tryptophan metabolism: 2, 3
- Fluorobenzoate degradation: 2, 3
- Aminobenzoate degradation: 2, 3
- Sulfur metabolism: 2, 2
- Cyanoamino acid metabolism: 2, 3
- Phenylpropanoid biosynthesis: 2, 4
- Glycerolipid metabolism: 2, 4
- Taurine and hypotaurine metabolism: 2, 2
- Arachidonic acid metabolism: 2, 2
- C4 photosynthetic carbon assimilation cycle, NAD-ME type: 2, 0
- lactose degradation II: 1, 6
- enterobacterial common antigen biosynthesis: 1, 3
- Ascorbate and aldarate metabolism: 1, 1
- 1D-myo-inositol hexakisphosphate biosynthesis III (Spirodela polyrrhiza): 1, 1
- N-Glycan biosynthesis: 1, 4
- Phosphonate and phosphinate metabolism: 1, 1
- Glycosphingolipid biosynthesis - ganglio series: 1, 6
- Styrene degradation: 1, 2
- molybdenum cofactor biosynthesis: 1, 2
- Biosynthesis of unsaturated fatty acids: 1, 4
- Caprolactam degradation: 1, 2
- beta-alanine biosynthesis II: 1, 2
- Polycyclic aromatic hydrocarbon degradation: 1, 1
- C5-Branched dibasic acid metabolism: 1, 2
- superpathway of seleno-compound metabolism: 1, 1
- Kdo transfer to lipid IVA III (Chlamydia): 1, 2
- pyruvate fermentation to acetate and lactate I: 1, 1
- superpathway of cytosolic glycolysis (plants), pyruvate dehydrogenase and TCA cycle: 1, 1
- dTDP-3-acetamido-alpha-D-fucose biosynthesis: 1, 1
- Polyketide sugar unit biosynthesis: 1, 1
- Tyrosine metabolism: 1, 1
- Rapoport-Luebering glycolytic shunt: 1, 1
- Biosynthesis of ansamycins: 1, 1
- superpathway of (Kdo)2-lipid A biosynthesis: 1, 1
- iron reduction and absorption: 1, 0
- superpathway of fatty acid biosynthesis II (plant): 1, 0
- superpathway of phospholipid biosynthesis I (bacteria): 1, 0
- Tropane, piperidine and pyridine alkaloid biosynthesis: 1, 0

Biomass reaction Biomass Reaction: 0.4 Protein biosynthesis + 0.15 RNA transcription + 0.05 DNA replication + 0.05 Lipid + 0.2 Cofactor Pool + 20 H2O + 20 ATP => Biomass + 20 ADP + 20 Phosphate